Reactions with no subsystem in an organism or community that the file does not name (part 2 of 2)
Subsystem of B_producta (DriesClose/Validation-PaRMMoSaHN), a genome-scale metabolic model of an organism or community that the file does not name. It holds 326 reactions and 115 genes.

- H2O [cytosol] + ATP [cytosol] + D-Mannitol [extracellular space] → Phosphate [cytosol] + H+ [cytosol] + ADP [cytosol] + D-Mannitol [cytosol]. D-mannitol transport via ABC system, encoded by OCPOBL_16585.
- H+ [cytosol] + Deoxycholate [cytosol] ⇌ H+ [extracellular space] + Deoxycholate [extracellular space]. Deoxycholate transporter, encoded by OCPOBL_04400 or OCPOBL_11165.
- H2O [cytosol] + ATP [cytosol] + Folate [extracellular space] → Phosphate [cytosol] + H+ [cytosol] + ADP [cytosol] + Folate [cytosol]. folate ABC transporter, encoded by OCPOBL_12175.
- H+ [extracellular space] + 6-deoxy-6-sulfo-D-glucopyranose [extracellular space] ⇌ H+ [cytosol] + 6-deoxy-6-sulfo-D-glucopyranose [cytosol]. putative sulfoquinovose transporter, encoded by OCPOBL_11220.
- H+ [extracellular space] + (S)-2,3-Dihydroxypropane-1-sulfonate-e0 [extracellular space] ⇌ H+ [cytosol] + (S)-2,3-Dihydroxypropane-1-sulfonate-c0 [cytosol]. DHPS transporter, encoded by OCPOBL_27175.
- H2O [extracellular space] ⇌ H2O [cytosol]. H2Ot5, no gene assigned.
- CO2 [extracellular space] ⇌ CO2 [cytosol]. CO2 transporter via diffusion, no gene assigned.
- O2 [extracellular space] ⇌ O2 [cytosol]. O2 transport via diffusion, no gene assigned.
- H+ [extracellular space] + 5-Methylthio-D-ribose [extracellular space] ⇌ H+ [cytosol] + 5-Methylthio-D-ribose [cytosol]. 5-Methylthio-D-ribose transport in/out via proton symport, no gene assigned.
- (R)-1,2-Propanediol [cytosol] ⇌ (R)-1,2-Propanediol [extracellular space]. (R)-Propane-1,2-diol transport via diffusion (extracellular to periplasm), no gene assigned.
- 1,2-Propanediol [cytosol] ⇌ 1,2-Propanediol [extracellular space]. (S)-Propane-1,2-diol transport via diffusion (extracellular to periplasm), no gene assigned.
- Acetaldehyde [cytosol] ⇌ Acetaldehyde [extracellular space]. acetaldehyde transport via diffusion (extracellular to periplasm), no gene assigned.
- HCN [cytosol] ⇌ HCN [extracellular space]. Cyanide transport via diffusion (extracellular to periplasm), no gene assigned.
- DMSO [cytosol] ⇌ DMSO [extracellular space]. Dimethyl sulfoxide transport via diffusion (extracellular to periplasm), no gene assigned.
- Methyl sulfide [cytosol] ⇌ Methyl sulfide [extracellular space]. Dimethyl sulfide transport via diffusion (extracellular to periplasm), no gene assigned.
- Ethanol [cytosol] ⇌ Ethanol [extracellular space]. ethanol transport via diffusion (extracellular to periplasm), no gene assigned.
- Formaldehyde [cytosol] ⇌ Formaldehyde [extracellular space]. formaldehyde transport via diffusion (extracellular to periplasm), no gene assigned.
- D-Glyceraldehyde [cytosol] ⇌ D-Glyceraldehyde [extracellular space]. Glyceraldehyde transport via diffusion (extracellular to periplasm), no gene assigned.
- H2O2 [cytosol] ⇌ H2O2 [extracellular space]. hydrogen peroxide transport via diffusion (external), no gene assigned.
- H+ [cytosol] + H2S [cytosol] ⇌ H+ [extracellular space] + H2S [extracellular space]. h2s transport (periplasm), no gene assigned.
- H2 [cytosol] ⇌ H2 [extracellular space]. hydrogen transport via diffusion (extracellular to periplasm), no gene assigned.
- indol [cytosol] ⇌ indol [extracellular space]. Indole transport via diffusion (extracellular to periplasm), no gene assigned.
- Molybdate [cytosol] ⇌ Molybdate [extracellular space]. molybdate transport via diffusion (extracellular to periplasm), no gene assigned.
- Nitrous oxide [cytosol] ⇌ Nitrous oxide [extracellular space]. nitrious oxide transport via diffusion (extracellular to periplasm), no gene assigned.
- NO [cytosol] ⇌ NO [extracellular space]. nitric oxide transport via diffusion (extracellular to periplasm), no gene assigned.
- Propanal [cytosol] ⇌ Propanal [extracellular space]. propanal transport via diffusion (extracellular to periplasm), no gene assigned.
- (CH3)3NO [cytosol] ⇌ (CH3)3NO [extracellular space]. Trimethylamine N-oxide transport via diffusion (extracellular to periplasm), no gene assigned.
- MTTL [extracellular space] ⇌ MTTL [cytosol]. Methanethiol Transport, no gene assigned.
- Methane [extracellular space] ⇌ Methane [cytosol]. Methane Transport, no gene assigned.
- H+ [extracellular space] + CO [cytosol] ⇌ H+ [cytosol] + CO [extracellular space]. CO transporter via diffusion, no gene assigned.
- Methanol [extracellular space] ⇌ Methanol [cytosol]. Methanol diffusion, no gene assigned.
- N2 [extracellular space] ⇌ N2 [cytosol]. Nitrogen exchange, diffusion, no gene assigned.
- hn [extracellular space] ⇌ hn [cytosol]. Ex16, no gene assigned.
- n-Butanol [cytosol] ⇌ n-Butanol [extracellular space]. TrnRxn_cpd03662, no gene assigned.
- Acetone [cytosol] ⇌ Acetone [extracellular space]. Acetone diffusion, no gene assigned.
- 1,3-Propanediol [cytosol] ⇌ 1,3-Propanediol [extracellular space]. rxn90023_c0, no gene assigned.
- H+ [cytosol] + 3-(1H-indol-3-yl)propanoate [cytosol] ⇌ H+ [extracellular space] + 3-(1H-indol-3-yl)propanoate [extracellular space]. Indole-3-Propionate transport, no gene assigned.
- H+ [extracellular space] + Phenylpropanoate [extracellular space] ⇌ H+ [cytosol] + Phenylpropanoate [cytosol]. 3-phenylpropionate transport via proton symport, reversible (periplasm), no gene assigned.
- H+ [cytosol] + Phloretate [cytosol] ⇌ H+ [extracellular space] + Phloretate [extracellular space]. Phloretate-transport, no gene assigned.
- ATP + Dephospho-CoA → H+ + ADP + CoA in the cytosol. ATP:dephospho-CoA 3'-phosphotransferase (EC 2.7.1.24), no gene assigned.
- UDP-N-acetylglucosamine ⇌ UDP-N-acetyl-D-mannosamine in the cytosol. UDP-N-acetyl-D-glucosamine 2-epimerase (EC 5.1.3.14), no gene assigned.
- UDP-N-acetyl-D-mannosamine + Undecaprenyl diphospho N-acetyl-glucosamine ⇌ UDP + N-Acetyl-beta-D-mannosaminyl-1,4-N-acetyl-D- glucosaminyldiphosphoundecaprenol in the cytosol. UDP-N-acetyl-D-mannosamine:N-acetyl-beta-D-glucosaminyldiphosphoundecaprenol beta-1,4-N-acetylmannosaminyltransferase (EC 2.4.1.187), no gene assigned.
- 45 CDPglycerol + N-Acetyl-beta-D-mannosaminyl-1,4-N-acetyl-D- glucosaminyldiphosphoundecaprenol ⇌ 45 H+ + 45 CMP + Prenol-45n teichoic acid in the cytosol. CDP-glycerol:poly(glycerophosphate) glycerophosphotransferase (EC 2.7.8.12), no gene assigned.
- 45 ATP + 45 D-Alanine + Prenol-45n teichoic acid → 45 PPi + 90 H+ + 45 AMP + Prenol-45n teichoic acid-alanine substituted in the cytosol. D-alanine-poly(phosphoribitol) ligase (EC 6.1.1.13), no gene assigned.
- 45 UDP-glucose + Prenol-45n teichoic acid ⇌ 45 UDP + Prenol-45n teichoic acid-glucose substituted in the cytosol. Poly(glycerol-phosphate) alpha-glucosyltransferase (EC 2.4.1.52), no gene assigned.
- 3 H2O + GTP → PPi + 3 H+ + Formate + 2,5-Diamino-6-(5'-phosphoribosylamino)-4-pyrimidineone in the cytosol. GTP 7,8-8,9-dihydrolase (diphosphate-forming) (EC 3.5.4.25), no gene assigned.
- H+ + NADH + 2,5-Diamino-6-(5'-phosphoribosylamino)-4-pyrimidineone ⇌ NAD + 2,5-diamino-6-ribitylamino-4(3H)-pyrimidinone 5'-phosphate in the cytosol. 2,5-diamino-6-(5-phospho-D-ribitylamino)pyrimidin-4(3H)-one:NAD+ 1'-oxidoreductase (EC 1.1.1.302), no gene assigned.
- H2O + H+ + 2,5-diamino-6-ribitylamino-4(3H)-pyrimidinone 5'-phosphate → NH3 + 5-Amino-6--5-phosphoribitylaminouracil in the cytosol. 2,5-diamino-6-ribitylamino-4(3H)-pyrimidinone 5'-phosphate deaminase (EC 3.5.4.26), no gene assigned.
- H2O + 5-Amino-6--5-phosphoribitylaminouracil → Phosphate + 4--1-D-Ribitylamino-5-aminouracil in the cytosol. pyrimidine phosphatase (EC 3.1.3.104), no gene assigned.
- 4--1-D-Ribitylamino-5-aminouracil + 3-4-dihydroxy-2-butanone4-phosphate ⇌ 2 H2O + Phosphate + H+ + 6-7-Dimethyl-8--1-D-ribityllumazine in the cytosol. 5-amino-6-(D-ribitylamino)uracil butanedionetransferase (EC 2.5.1.78), no gene assigned.
- H+ + 2 6-7-Dimethyl-8--1-D-ribityllumazine → Riboflavin + 4--1-D-Ribitylamino-5-aminouracil in the cytosol. 6,7-Dimethyl-8-(1-D-ribityl)lumazine:6,7-dimethyl-8-(1-D-ribityl)lumazine 2,3-butanediyltransferase (EC 2.5.1.9), no gene assigned.
- CTP + Glycerol-3-phosphate ⇌ PPi + CDPglycerol in the cytosol. CTP:sn-glycerol-3-phosphate cytidylyltransferase (EC 2.7.7.39), no gene assigned.
- 24 CDPglycerol + Diglucosyl-1,2 distearoylglycerol ⇌ 24 H+ + 24 CMP + Stearoyllipoteichoic acid (n=24), linked, unsubstituted in the cytosol. stearoyl-lipoteichoic acid synthesis (n=24), linked, unsubstituted (EC 2.7.8.12), no gene assigned.
- 24 UDP-glucose + Stearoyllipoteichoic acid (n=24), linked, unsubstituted ⇌ 24 UDP + Stearoyllipoteichoic acid (n=24), linked, glucose substituted in the cytosol. stearoyl-lipoteichoic acid synthesis (n=24), linked, glucose substituted (EC 2.4.1.52), no gene assigned.
- 24 UDP-N-acetylglucosamine + Stearoyllipoteichoic acid (n=24), linked, unsubstituted ⇌ 24 UDP + Stearoyllipoteichoic acid (n=24), linked, N-acetyl-D-glucosamine in the cytosol. stearoyl-lipoteichoic acid synthesis (n=24), linked, N-acetylglucosamine substituted (EC 2.7.8.-), no gene assigned.
- 24 ATP + 24 D-Alanine + Stearoyllipoteichoic acid (n=24), linked, unsubstituted → 24 PPi + 48 H+ + 24 AMP + Stearoyllipoteichoic acid (n=24), linked, D-alanine substituted in the cytosol. stearoyl-lipoteichoic acid synthesis (n=24), unlinked, D-alanine substituted, no gene assigned.
- 24 CDPglycerol + Diglucosyl-1,2 diisoheptadecanoylglycerol ⇌ 24 H+ + 24 CMP + Isoheptadecanoyllipoteichoic acid (n=24), linked, unsubstituted in the cytosol. isoheptadecanoyl-lipoteichoic acid synthesis (n=24), linked, unsubstituted (EC 2.7.8.12), no gene assigned.
- 24 UDP-glucose + Isoheptadecanoyllipoteichoic acid (n=24), linked, unsubstituted ⇌ 24 UDP + Isoheptadecanoyllipoteichoic acid (n=24), linked, glucose substituted in the cytosol. isoheptadecanoyl-lipoteichoic acid synthesis (n=24), linked, glucose substituted (EC 2.4.1.52), no gene assigned.
- 24 UDP-N-acetylglucosamine + Isoheptadecanoyllipoteichoic acid (n=24), linked, unsubstituted ⇌ 24 UDP + Isoheptadecanoyllipoteichoic acid (n=24), linked, N-acetyl-D-glucosamine in the cytosol. isoheptadecanoyl-lipoteichoic acid synthesis (n=24), linked, N-acetylglucosamine substituted (EC 2.7.8.-), no gene assigned.
- 24 ATP + 24 D-Alanine + Isoheptadecanoyllipoteichoic acid (n=24), linked, unsubstituted → 24 PPi + 48 H+ + 24 AMP + Isoheptadecanoyllipoteichoic acid (n=24), linked, D-alanine substituted in the cytosol. isoheptadecanoyl-lipoteichoic acid synthesis (n=24), unlinked, D-alanine substituted, no gene assigned.
- 24 CDPglycerol + Diglucosyl-1,2 dianteisoheptadecanoylglycerol ⇌ 24 H+ + 24 CMP + Anteisoheptadecanoyllipoteichoic acid (n=24), linked, unsubstituted in the cytosol. anteisoheptadecanoyl-lipoteichoic acid synthesis (n=24), linked, unsubstituted (EC 2.7.8.12), no gene assigned.
- 24 UDP-glucose + Anteisoheptadecanoyllipoteichoic acid (n=24), linked, unsubstituted ⇌ 24 UDP + Anteisoheptadecanoyllipoteichoic acid (n=24), linked, glucose substituted in the cytosol. anteisoheptadecanoyl-lipoteichoic acid synthesis (n=24), linked, glucose substituted (EC 2.4.1.52), no gene assigned.
- 24 UDP-N-acetylglucosamine + Anteisoheptadecanoyllipoteichoic acid (n=24), linked, unsubstituted ⇌ 24 UDP + Anteisoheptadecanoyllipoteichoic acid (n=24), linked, N-acetyl-D-glucosamine in the cytosol. anteisoheptadecanoyl-lipoteichoic acid synthesis (n=24), linked, N-acetylglucosamine substituted (EC 2.7.8.-), no gene assigned.
- 24 ATP + 24 D-Alanine + Anteisoheptadecanoyllipoteichoic acid (n=24), linked, unsubstituted → 24 PPi + 48 H+ + 24 AMP + Anteisoheptadecanoyllipoteichoic acid (n=24), linked, D-alanine substituted in the cytosol. anteisoheptadecanoyl-lipoteichoic acid synthesis (n=24), unlinked, D-alanine substituted, no gene assigned.
- ATP + ribose-5-phosphate → H+ + AMP + PRPP in the cytosol. ATP:D-ribose-5-phosphate diphosphotransferase (EC 2.7.6.1), no gene assigned.
- H2O + IMP ⇌ FAICAR in the cytosol. IMP 1,2-hydrolase (decyclizing) (EC 2.1.2.3, 3.5.4.10), no gene assigned.
- 10-Formyltetrahydrofolate + AICAR ⇌ Tetrahydrofolate + FAICAR in the cytosol. 10-Formyltetrahydrofolate:5'-phosphoribosyl-5-amino-4-imidazolecarboxamide formyltransferase (EC 2.1.2.3), no gene assigned.
- H2O + 5-10-Methylenetetrahydrofolate + 3-Methyl-2-oxobutanoate ⇌ Tetrahydrofolate + 2-Dehydropantoate in the cytosol. 5,10-Methylenetetrahydrofolate:3-methyl-2-oxobutanoate hydroxymethyltransferase (EC 2.1.2.11), no gene assigned.
- NADP + Pantoate ⇌ H+ + NADPH + 2-Dehydropantoate in the cytosol. (R)-Pantoate:NADP+ 2-oxidoreductase (EC 1.1.1.169), no gene assigned.
- H2O + PAN ⇌ beta-Alanine + Pantoate in the cytosol. Pantothenate amidohydrolase (EC 3.5.1.22), no gene assigned.
- Isopentenyldiphosphate + Farnesyldiphosphate → PPi + H+ + trans,trans,cis-Geranylgeranyl diphosphate in the cytosol. Farnesyl diphosphate:Isopentenyl diphosphate farnesyl cistransferase (EC 2.5.1.-), no gene assigned.
- D-Ribulose5-phosphate → H+ + Formate + 3-4-dihydroxy-2-butanone4-phosphate in the cytosol. D-ribulose 5-phosphate formate-lyase (L-3,4-dihydroxybutan-2-one 4-phosphate-forming) (EC 4.1.99.12), no gene assigned.
- 17 H+ + 12 NADPH + 6 Malonyl-CoA + Isovaleryl-CoA → 5 H2O + 6 CO2 + 12 NADP + 7 CoA + fa11 in the cytosol. b-ketoacyl synthetase (Iso-C17:0), no gene assigned.
- 17 H+ + 12 NADPH + 6 Malonyl-CoA + 2-Methylbutyryl-CoA → 5 H2O + 6 CO2 + 12 NADP + 7 CoA + fa12 in the cytosol. b-ketoacyl synthetase (Anteiso-C17:0), no gene assigned.
- H+ [extracellular space] + L-Phenylalanine [extracellular space] ⇌ H+ [cytosol] + L-Phenylalanine [cytosol]. PHEt6 (EC 2.A.3.1.-), no gene assigned.
- 2 H+ [cytosol] + Mn2+ [extracellular space] ⇌ Mn2+ [cytosol] + 2 H+ [extracellular space]. manganese transport in via proton antiport (EC 2.A.55.-.-), no gene assigned.
- UDP-N-acetylglucosamine + Undecaprenylphosphate ⇌ UMP + Undecaprenyl diphospho N-acetyl-glucosamine in the cytosol. UDP-N-acetyl-D-glucosamine:undecaprenyl-phosphate N-acetyl-D-glucosamine phosphotransferase (EC 2.7.8.33), no gene assigned.
- H2O + 30 UDP-glucose + 30 UDP-N-acetyl-D-galactosamine ⇌ 30 H+ + 30 UDP + 30 UMP + tcam in the cytosol. TECA4S, no gene assigned.
- 3 H+ + 2 NADPH + Malonyl-CoA + Palmitoyl-CoA → H2O + CO2 + 2 NADP + CoA + strcoa in the cytosol. fatty-acyl-CoA synthase (n-C18:0CoA), no gene assigned.
- Glycerol-3-phosphate + strcoa → CoA + 1-octadecanoyl-sn-glycerol 3-phosphate in the cytosol. acyl-CoA:sn-glycerol-3-phosphate 1-O-acyltransferase (EC 2.3.1.15), no gene assigned.
- H+ + strcoa + 1-octadecanoyl-sn-glycerol 3-phosphate → CoA + 1,2-dioctadecanoyl-sn-glycerol 3-phosphate in the cytosol. stearoyl-1-acylglycerol-3-phosphate O-acyltransferase (EC 2.3.1.51), no gene assigned.
- CTP + 1,2-dioctadecanoyl-sn-glycerol 3-phosphate → PPi + H+ + CDP-1,2-dioctadecanoylglycerol in the cytosol. CDP-diacylglycerol synthetase (n-C18:0) (EC 2.7.7.41), no gene assigned.
- Glycerol-3-phosphate + CDP-1,2-dioctadecanoylglycerol → CMP + Phosphatidylglycerophosphate dioctadecanoyl in the cytosol. Phosphatidylglycerol synthase (n-C18:0) (EC 2.7.8.5), no gene assigned.
- H2O + Phosphatidylglycerophosphate dioctadecanoyl → Phosphate + H+ + Phosphatidylglycerol dioctadecanoyl in the cytosol. phosphatidylglycerol phosphate phosphatase (n-C18:0) (EC 3.1.3.27), no gene assigned.
- 2 Phosphatidylglycerol dioctadecanoyl ⇌ Glycerol + Stearoylcardiolipin (B. subtilis) in the cytosol. stearoyl-cardiolipin synthase, no gene assigned.
- 2 Diisoheptadecanoylphosphatidylglycerol ⇌ Glycerol + Isoheptadecanoylcardiolipin (B. subtilis) in the cytosol. isoheptadecanoyl-cardiolipin synthase, no gene assigned.
- 2 Dianteisoheptadecanoylphosphatidylglycerol ⇌ Glycerol + Anteisoheptadecanoylcardiolipin (B. subtilis) in the cytosol. anteisoheptadecanoyl-cardiolipin synthase, no gene assigned.
- H2O + 1,2-dioctadecanoyl-sn-glycerol 3-phosphate → Phosphate + H+ + 1,2-Diacyl-sn-glycerol dioctadecanoyl in the cytosol. Phosphatidate phosphatase (n-C18:0) (EC 3.1.3.4), no gene assigned.
- UDP-glucose + 1,2-Diacyl-sn-glycerol dioctadecanoyl ⇌ UDP + Monoglucosyl-1,2 distearoylglycerol in the cytosol. stearoyl-UDP-glucosyltransferase (monoglucosyl), no gene assigned.
- UDP-glucose + Monoglucosyl-1,2 distearoylglycerol ⇌ UDP + Diglucosyl-1,2 distearoylglycerol in the cytosol. stearoyl-UDP-glucosyltransferase (diglucosyl), no gene assigned.
- Glycerol-3-phosphate + fa11coa → CoA + 1-isoheptadecanoyl-sn-glycerol 3-phosphate in the cytosol. isoheptadecanoyl-glycerol-3-phosphate O-acyltransferase (EC 2.3.1.15), no gene assigned.
- fa11coa + 1-isoheptadecanoyl-sn-glycerol 3-phosphate → H+ + CoA + 1,2-diisoheptadecanoyl-sn-glycerol 3-phosphate in the cytosol. isoheptadecanoyl-1-acylglycerol-3-phosphate O-acyltransferase (EC 2.3.1.51), no gene assigned.
- CTP + 1,2-diisoheptadecanoyl-sn-glycerol 3-phosphate ⇌ PPi + H+ + CDP-1,2-diisoheptadecanoylglycerol in the cytosol. isoheptadecanoyl-phosphatidate cytidylyltransferase (EC 2.7.7.41), no gene assigned.
- Glycerol-3-phosphate + CDP-1,2-diisoheptadecanoylglycerol ⇌ CMP + Diisoheptadecanoylphosphatidylglycerophosphate in the cytosol. isoheptadecanoyl-CDPdiacylglycerol:sn-glycerol-3-phosphate 3-phosphatidyltransferase (EC 2.7.8.5), no gene assigned.
- H2O + Diisoheptadecanoylphosphatidylglycerophosphate → Phosphate + H+ + Diisoheptadecanoylphosphatidylglycerol in the cytosol. isoheptadecanoyl-Phosphatidylglycerophosphate phosphohydrolase (EC 3.1.3.27), no gene assigned.
- H2O + 1,2-diisoheptadecanoyl-sn-glycerol 3-phosphate → Phosphate + H+ + 1,2-Diisoheptadecanoyl-sn-glycerol in the cytosol. isoheptadecanoyl-phosphatidic acid phosphatase (EC 3.1.3.4), no gene assigned.
- UDP-glucose + 1,2-Diisoheptadecanoyl-sn-glycerol ⇌ UDP + Monoglucosyl-1,2 diisoheptadecanoylglycerol in the cytosol. isoheptadecanoyl-UDP-glucosyltransferase (monoglucosyl), no gene assigned.
- UDP-glucose + Monoglucosyl-1,2 diisoheptadecanoylglycerol ⇌ UDP + Diglucosyl-1,2 diisoheptadecanoylglycerol in the cytosol. isoheptadecanoyl-UDP-glucosyltransferase (diglucosyl), no gene assigned.
- Glycerol-3-phosphate + fa12coa → CoA + 1-anteisoheptadecanoyl-sn-glycerol 3-phosphate in the cytosol. anteisoheptadecanoyl-glycerol-3-phosphate O-acyltransferase (EC 2.3.1.15), no gene assigned.
- fa12coa + 1-anteisoheptadecanoyl-sn-glycerol 3-phosphate → H+ + CoA + 1,2-dianteisoheptadecanoyl-sn-glycerol 3-phosphate in the cytosol. anteisoheptadecanoyl-1-acylglycerol-3-phosphate O-acyltransferase (EC 2.3.1.51), no gene assigned.
- CTP + 1,2-dianteisoheptadecanoyl-sn-glycerol 3-phosphate ⇌ PPi + H+ + CDP-1,2-dianteisoheptadecanoylglycerol in the cytosol. anteisoheptadecanoyl-phosphatidate cytidylyltransferase (EC 2.7.7.41), no gene assigned.
- Glycerol-3-phosphate + CDP-1,2-dianteisoheptadecanoylglycerol ⇌ CMP + Dianteisoheptadecanoylphosphatidylglycerophosphate in the cytosol. anteisoheptadecanoyl-CDPdiacylglycerol:sn-glycerol-3-phosphate 3-phosphatidyltransferase (EC 2.7.8.5), no gene assigned.
- H2O + Dianteisoheptadecanoylphosphatidylglycerophosphate → Phosphate + H+ + Dianteisoheptadecanoylphosphatidylglycerol in the cytosol. anteisoheptadecanoyl-Phosphatidylglycerophosphate phosphohydrolase (EC 3.1.3.27), no gene assigned.
- H2O + 1,2-dianteisoheptadecanoyl-sn-glycerol 3-phosphate → Phosphate + H+ + 1,2-Dianteisoheptadecanoyl-sn-glycerol in the cytosol. anteisoheptadecanoyl-phosphatidic acid phosphatase (EC 3.1.3.4), no gene assigned.
- UDP-glucose + 1,2-Dianteisoheptadecanoyl-sn-glycerol ⇌ UDP + Monoglucosyl-1,2 dianteisoheptadecanoylglycerol in the cytosol. anteisoheptadecanoyl-UDP-glucosyltransferase (monoglucosyl), no gene assigned.
- UDP-glucose + Monoglucosyl-1,2 dianteisoheptadecanoylglycerol ⇌ UDP + Diglucosyl-1,2 dianteisoheptadecanoylglycerol in the cytosol. anteisoheptadecanoyl-UDP-glucosyltransferase (diglucosyl), no gene assigned.
- 2 H+ + NH3 + NADPH + tetrahydrodipicolinate ⇌ NADP + meso-2,6-Diaminopimelate in the cytosol. diaminopimelate dehydrogenase, no gene assigned.
- H+ [extracellular space] + GSH [extracellular space] ⇌ H+ [cytosol] + GSH [cytosol]. Glutathione transport via proton symport, no gene assigned.
- H2O [cytosol] + ATP [cytosol] + Heme [extracellular space] → Phosphate [cytosol] + H+ [cytosol] + ADP [cytosol] + Heme [cytosol]. Heme transport via ABC system, encoded by OCPOBL_11190 or OCPOBL_15060.
- H2O [cytosol] + ATP [cytosol] + Heme [cytosol] → Phosphate [cytosol] + H+ [cytosol] + ADP [cytosol] + Heme [extracellular space]. heme-transporting ATPase (EC 3.6.3.41), encoded by OCPOBL_11190 or OCPOBL_15060.
- H2O [cytosol] + ATP [cytosol] + Zn2+ [extracellular space] → Phosphate [cytosol] + H+ [cytosol] + ADP [cytosol] + Zn2+ [cytosol]. zinc transport via ABC system (EC 3.A.1.15.-, 7.2.2.s), encoded by OCPOBL_01010 or OCPOBL_13920 or OCPOBL_17075 or OCPOBL_17085 or OCPOBL_27610 or OCPOBL_28505.
- H2O [cytosol] + ATP [cytosol] + Zn2+ [cytosol] → Phosphate [cytosol] + H+ [cytosol] + ADP [cytosol] + Zn2+ [extracellular space]. Zn2+-exporting ATPase (EC 3.6.3.5, 7.2.2.j), encoded by OCPOBL_01010 or OCPOBL_13920 or OCPOBL_17075 or OCPOBL_17085 or OCPOBL_27610 or OCPOBL_28505.
- Zn2+ [cytosol] + 2 H+ [extracellular space] ⇌ 2 H+ [cytosol] + Zn2+ [extracellular space]. zinc (Zn+2) transport out via proton antiport (periplasm), encoded by OCPOBL_11165.
- H2O [cytosol] + ATP [cytosol] + L-Lysine [extracellular space] → Phosphate [cytosol] + H+ [cytosol] + ADP [cytosol] + L-Lysine [cytosol]. ATP phosphohydrolase (polar-amino-acid-importing) (EC 3.6.3.21), encoded by OCPOBL_03790.
- L-Lysine [cytosol] + H+ [extracellular space] → H+ [cytosol] + L-Lysine [extracellular space]. L-lysine transport out via proton antiport reversible, encoded by OCPOBL_12630.
- L-Lysine [extracellular space] + H+ [extracellular space] ⇌ H+ [cytosol] + L-Lysine [cytosol]. Lysine transporter, encoded by OCPOBL_12630.
- H2O [cytosol] + ATP [cytosol] + L-Arginine [extracellular space] → Phosphate [cytosol] + H+ [cytosol] + ADP [cytosol] + L-Arginine [cytosol]. ATP phosphohydrolase (polar-amino-acid-importing) (EC 3.6.3.21, 3.A.1.3.-), encoded by OCPOBL_03790.
- L-Arginine [extracellular space] + H+ [extracellular space] ⇌ H+ [cytosol] + L-Arginine [cytosol]. Arginine symporter, encoded by OCPOBL_11995 or OCPOBL_17840 or OCPOBL_18565.
- L-Arginine [cytosol] + H+ [extracellular space] → H+ [cytosol] + L-Arginine [extracellular space]. L-arginine transport out via proton antiport (cytoplasm to periplasm), encoded by OCPOBL_11995 or OCPOBL_17840 or OCPOBL_18565.
- H2O [cytosol] + ATP [cytosol] + L-Glutamine [extracellular space] → Phosphate [cytosol] + H+ [cytosol] + ADP [cytosol] + L-Glutamine [cytosol]. ATP phosphohydrolase (polar-amino-acid-importing) (EC 3.6.3.21, 7.4.2.1), encoded by OCPOBL_03790.
- L-Glutamine [extracellular space] + Na+ [extracellular space] ⇌ L-Glutamine [cytosol] + Na+ [cytosol]. Na+ Glutamine symporter, encoded by OCPOBL_01045.
- L-Glutamine [extracellular space] + H+ [extracellular space] ⇌ H+ [cytosol] + L-Glutamine [cytosol]. L-glutamine reversible transport via proton symport, encoded by OCPOBL_01045.
- L-Glutamine [cytosol] + H+ [extracellular space] → H+ [cytosol] + L-Glutamine [extracellular space]. L-glutamine transport in via proton antiport (vacuolar), encoded by OCPOBL_01045.
- H2O [cytosol] + ATP [cytosol] + Ornithine [extracellular space] → Phosphate [cytosol] + H+ [cytosol] + ADP [cytosol] + Ornithine [cytosol]. ornithine transport via ABC system (EC 3.6.3.21), encoded by OCPOBL_03790.
- Ornithine [extracellular space] + H+ [extracellular space] ⇌ H+ [cytosol] + Ornithine [cytosol]. Arginine permease, encoded by OCPOBL_11995 or OCPOBL_17840 or OCPOBL_18565.
- Ornithine [cytosol] + H+ [extracellular space] → H+ [cytosol] + Ornithine [extracellular space]. ornithine mitochondrial transport via proton antiport, encoded by OCPOBL_11995 or OCPOBL_17840 or OCPOBL_18565.
- H2O [cytosol] + ATP [cytosol] + D-Ribose [extracellular space] → Phosphate [cytosol] + H+ [cytosol] + ADP [cytosol] + D-Ribose [cytosol]. monosaccharide-transporting ATPase (EC 3.6.3.17), encoded by OCPOBL_00525 or OCPOBL_01095 or OCPOBL_25915.
- H2O [cytosol] + ATP [cytosol] + D-Ribose [cytosol] → Phosphate [cytosol] + H+ [cytosol] + ADP [cytosol] + D-Ribose [extracellular space]. D-ribose transport out via ABC system (EC 3.A.1.2.-), encoded by OCPOBL_00525 or OCPOBL_01095 or OCPOBL_25915.
- H2O [cytosol] + ATP [cytosol] + L-Histidine [extracellular space] → Phosphate [cytosol] + H+ [cytosol] + ADP [cytosol] + L-Histidine [cytosol]. ATP phosphohydrolase (polar-amino-acid-importing) (EC 3.6.3.21), encoded by OCPOBL_03790 or OCPOBL_04110 or OCPOBL_15515.
- L-Histidine [extracellular space] + H+ [extracellular space] ⇌ H+ [cytosol] + L-Histidine [cytosol]. HISt2, encoded by OCPOBL_18325.
- L-Histidine [cytosol] + H+ [extracellular space] → H+ [cytosol] + L-Histidine [extracellular space]. L-histidine transport in via proton antiport (vacuolar), encoded by OCPOBL_18325.
- H2O [cytosol] + ATP [cytosol] + Co2+ [extracellular space] → Phosphate [cytosol] + H+ [cytosol] + ADP [cytosol] + Co2+ [cytosol]. Cobalt-ABC transport, encoded by OCPOBL_05725 or OCPOBL_12175 or OCPOBL_12180 or OCPOBL_13920 or OCPOBL_15060 or OCPOBL_17075 or OCPOBL_17085 or OCPOBL_19875.
- H2O [cytosol] + ATP [cytosol] + Co2+ [cytosol] → Phosphate [cytosol] + H+ [cytosol] + ADP [cytosol] + Co2+ [extracellular space]. Cobalt (Co+2) ABC transporter (periplasm), encoded by OCPOBL_05725 or OCPOBL_12175 or OCPOBL_12180 or OCPOBL_13920 or OCPOBL_15060 or OCPOBL_17075 or OCPOBL_17085 or OCPOBL_19875.
- Co2+ [cytosol] + 2 H+ [extracellular space] ⇌ 2 H+ [cytosol] + Co2+ [extracellular space]. cobalt (Co+2) transport out via proton antiport (periplasm), encoded by OCPOBL_11165.
- H2O [cytosol] + ATP [cytosol] + L-Arabinose [extracellular space] → Phosphate [cytosol] + H+ [cytosol] + ADP [cytosol] + L-Arabinose [cytosol]. L-arabinose transport via ABC system, encoded by OCPOBL_00525 or OCPOBL_01095 or OCPOBL_16585 or OCPOBL_25915.
- L-Arabinose [extracellular space] + H+ [extracellular space] ⇌ H+ [cytosol] + L-Arabinose [cytosol]. L-arabinose transport via proton symport, encoded by OCPOBL_19810.
- L-Arabinose [cytosol] + H+ [extracellular space] → H+ [cytosol] + L-Arabinose [extracellular space]. L-arabinose transport via proton antiport (periplasm), encoded by OCPOBL_19810.
- H2O [cytosol] + ATP [cytosol] + Ni2+ [extracellular space] → Phosphate [cytosol] + H+ [cytosol] + ADP [cytosol] + Ni2+ [cytosol]. nickel transport via ABC system (EC 3.6.3.24, 7.2.2.i), encoded by OCPOBL_02370 or OCPOBL_05725 or OCPOBL_09785 or OCPOBL_11170 or OCPOBL_11180 or OCPOBL_13920 or OCPOBL_15060 or OCPOBL_17085 or OCPOBL_26625.
- H2O [cytosol] + ATP [cytosol] + Ni2+ [cytosol] → Phosphate [cytosol] + H+ [cytosol] + ADP [cytosol] + Ni2+ [extracellular space]. Nickle (Ni+2) ABC transporter (periplasm), encoded by OCPOBL_02370 or OCPOBL_05725 or OCPOBL_09785 or OCPOBL_11170 or OCPOBL_11180 or OCPOBL_13920 or OCPOBL_15060 or OCPOBL_17085 or OCPOBL_26625.
- Ni2+ [cytosol] + 2 H+ [extracellular space] ⇌ 2 H+ [cytosol] + Ni2+ [extracellular space]. nickle (Ni+2) transport out via proton antiport (periplasm), encoded by OCPOBL_04400 or OCPOBL_11165 or OCPOBL_16360.
- H2O [cytosol] + ATP [cytosol] + L-Methionine [extracellular space] → Phosphate [cytosol] + H+ [cytosol] + ADP [cytosol] + L-Methionine [cytosol]. nonpolar-amino-acid-transporting ATPase (EC 3.6.3.22), encoded by OCPOBL_11175 or OCPOBL_15520 or OCPOBL_16820 or OCPOBL_28175.
- L-Methionine [cytosol] + H+ [extracellular space] → H+ [cytosol] + L-Methionine [extracellular space]. L-methionine transport out via proton antiport, encoded by OCPOBL_25760.
- H+ [extracellular space] + L-Methionine [extracellular space] ⇌ H+ [cytosol] + L-Methionine [cytosol]. L-methionine reversible transport via proton symport, encoded by OCPOBL_25760.
- H2O [cytosol] + ATP [cytosol] + L-Cysteine [extracellular space] → Phosphate [cytosol] + H+ [cytosol] + ADP [cytosol] + L-Cysteine [cytosol]. ATP phosphohydrolase (polar-amino-acid-importing) (EC 3.6.3.21), encoded by OCPOBL_03790 or OCPOBL_25310.
- H2O [cytosol] + ATP [cytosol] + L-Cysteine [cytosol] → Phosphate [cytosol] + H+ [cytosol] + ADP [cytosol] + L-Cysteine [extracellular space]. L-cysteine export via ABC system (cytoplasm to periplasm), encoded by OCPOBL_03790 or OCPOBL_25310.
- H+ [extracellular space] + L-Cysteine [extracellular space] ⇌ H+ [cytosol] + L-Cysteine [cytosol]. L-cysteine reversible transport via proton symport, encoded by OCPOBL_26100 or OCPOBL_26925.
- CTP + L-Cysteine + 4-phosphopantothenate → Phosphate + H+ + CDP + (R)-4'-Phosphopantothenoyl-L-cysteine in the cytosol. phosphopantothenate-cysteine ligase, no gene assigned.
- H+ + (R)-4'-Phosphopantothenoyl-L-cysteine → CO2 + Phosphopantetheine in the cytosol. N-[(R)-4'-Phosphopantothenoyl]-L-cysteine carboxy-lyase (EC 4.1.1.36), no gene assigned.
- H+ [extracellular space] + L-Asparagine [extracellular space] ⇌ H+ [cytosol] + L-Asparagine [cytosol]. L-asparagine transport in via proton symport, encoded by OCPOBL_01045.
- L-Asparagine [cytosol] + H+ [extracellular space] → H+ [cytosol] + L-Asparagine [extracellular space]. L-asparagine transport in via proton antiport (vacuolar), encoded by OCPOBL_01045.
- H2O [cytosol] + ATP [cytosol] + L-Asparagine [extracellular space] → Phosphate [cytosol] + H+ [cytosol] + ADP [cytosol] + L-Asparagine [cytosol]. L-asparagine transport via ABC system (periplasm) (EC 3.6.3.21), encoded by OCPOBL_03790.
- H2O [cytosol] + ATP [cytosol] + Ca2+ [cytosol] → Phosphate [cytosol] + H+ [cytosol] + ADP [cytosol] + Ca2+ [extracellular space]. calcium efflux  via ABC system (EC 3.6.3.-, 3.6.3.8, 7.2.2.h), encoded by OCPOBL_13920 or OCPOBL_17085 or OCPOBL_17935 or OCPOBL_21770.
- 2 H+ [extracellular space] + Ca2+ [cytosol] ⇌ 2 H+ [cytosol] + Ca2+ [extracellular space]. calcium transport in/out via proton antiporter (EC 2.A.19.-.-), no gene assigned.
- H2O [cytosol] + ATP [cytosol] + Ca2+ [extracellular space] → Phosphate [cytosol] + H+ [cytosol] + ADP [cytosol] + Ca2+ [cytosol]. calcium transport via ABC system (EC 3.6.3.-), encoded by OCPOBL_13920 or OCPOBL_17085 or OCPOBL_17935 or OCPOBL_21770.
- 3 Na+ [extracellular space] + Ca2+ [cytosol] → 3 Na+ [cytosol] + Ca2+ [extracellular space]. calcium / sodium antiporter (1:1), no gene assigned.
- H2O [cytosol] + ATP [cytosol] + Cd2+ [cytosol] → Phosphate [cytosol] + H+ [cytosol] + ADP [cytosol] + Cd2+ [extracellular space]. Cadmium-translocating P-type ATPase (EC 3.6.3.3, 3.6.3.46, 3.A.3.-.-), encoded by OCPOBL_01010 or OCPOBL_13920 or OCPOBL_17075 or OCPOBL_17085 or OCPOBL_21770.
- H+ [extracellular space] + Cd2+ [cytosol] ⇌ H+ [cytosol] + Cd2+ [extracellular space]. cadmium (Cd+2) transport out via proton antiport (periplasm), encoded by OCPOBL_11165.
- H2O [cytosol] + ATP [cytosol] + Cd2+ [extracellular space] → Phosphate [cytosol] + H+ [cytosol] + ADP [cytosol] + Cd2+ [cytosol]. cadmium transport in via ABC system, encoded by OCPOBL_01010 or OCPOBL_13920 or OCPOBL_17075 or OCPOBL_17085 or OCPOBL_21770.
- H2O [cytosol] + ATP [cytosol] + Cu2+ [cytosol] → Phosphate [cytosol] + H+ [cytosol] + ADP [cytosol] + Cu2+ [extracellular space]. Copper-transporting ATPase (EC 3.6.3.-, 3.6.3.4, 3.A.3.-.-), encoded by OCPOBL_01010 or OCPOBL_13920 or OCPOBL_17075 or OCPOBL_17085 or OCPOBL_28505.
- H+ [extracellular space] + Cu2+ [cytosol] ⇌ H+ [cytosol] + Cu2+ [extracellular space]. copper transport out via proton antiport, encoded by OCPOBL_04400 or OCPOBL_11165.
- H2O [cytosol] + ATP [cytosol] + Cu2+ [extracellular space] → Phosphate [cytosol] + H+ [cytosol] + ADP [cytosol] + Cu2+ [cytosol]. Copper transport via ABC system, encoded by OCPOBL_01010 or OCPOBL_13920 or OCPOBL_17075 or OCPOBL_17085 or OCPOBL_28505.
- H+ [extracellular space] + Melibiose [extracellular space] ⇌ H+ [cytosol] + Melibiose [cytosol]. melibiose transport in via symport, encoded by OCPOBL_00570.
- Melibiose [cytosol] + H+ [extracellular space] → H+ [cytosol] + Melibiose [extracellular space]. melibiose transport in via antiport (periplasm), encoded by OCPOBL_00570.
- H+ [extracellular space] + Nitrite [extracellular space] ⇌ H+ [cytosol] + Nitrite [cytosol]. nitrite transport in via proton symport, reversible, encoded by OCPOBL_06980.
- Nitrite [cytosol] + H+ [extracellular space] → H+ [cytosol] + Nitrite [extracellular space]. nitrite transport out via proton antiport, encoded by OCPOBL_06980.
- 2 H+ [extracellular space] + Succinate [extracellular space] ⇌ 2 H+ [cytosol] + Succinate [cytosol]. Transport of succinate, extracellular (EC 2.A.56.-.-), encoded by OCPOBL_03245 or OCPOBL_26925.
- Succinate [cytosol] + H+ [extracellular space] → H+ [cytosol] + Succinate [extracellular space]. succinate transport out via proton antiport (periplasm), encoded by OCPOBL_03245 or OCPOBL_26925.
- H2O [cytosol] + ATP [cytosol] + Succinate [extracellular space] → Phosphate [cytosol] + H+ [cytosol] + ADP [cytosol] + Succinate [cytosol]. Succinate transport via ABC system, encoded by OCPOBL_14035.
- LACT [cytosol] + H+ [extracellular space] → H+ [cytosol] + LACT [extracellular space]. Lactose transport via proton aniport (periplasm), encoded by OCPOBL_00570.
- H+ [extracellular space] + LACT [extracellular space] ⇌ H+ [cytosol] + LACT [cytosol]. Lactose transport via proton symport (periplasm), encoded by OCPOBL_00570.